One subsystem of Cecum.out.p_ctg.gfa.seq.fa.len.linear.fa.bin.510 (ParkinsonLab/ChickenGIT_modeling), a genome-scale metabolic model of an organism or community that the file does not name: 45 reactions and 5 genes.

1. Dodecanoyl-[acyl-carrier protein]:malonyl-CoA C-acyltransferase(decarboxylating, oxoacyl- and enoyl-reducing), EC 2.3.1.85, 2.3.1.86
   H+ + NADH + (2E)-Dodecenoyl-[acp] => NAD + Dodecanoyl-ACP  (cytosol)
   Genes: sequence_1_1071145_1069628 or sequence_1_130698_130036 or sequence_2_487310_488074 or sequence_2_57270_58643

2. dodecanoyl-[acyl-carrier-protein]:malonyl-[acyl-carrier-protein] C-acyltransferase (decarboxylating), EC 2.3.1.179, 2.3.1.41
   H+ + Dodecanoyl-ACP + Malonyl-acyl-carrierprotein- => CO2 + 3-oxotetradecanoyl-acp + ACP  (cytosol)
   Genes: sequence_1_1071145_1069628 or sequence_1_129686_128451 or sequence_1_130698_130036 or sequence_2_57270_58643

3. (3R)-3-Hydroxybutanoyl-[acyl-carrier-protein] hydro-lyase, EC 4.2.1.59, 4.2.1.58, 4.2.1.60, 4.2.1.61
   (R)-3-Hydroxybutanoyl-[acyl-carrier protein] => H2O + But-2-enoyl-[acyl-carrier protein]  (cytosol)

4. Butyryl-[acyl-carrier protein]:malonyl-CoA C-acyltransferase(decarboxylating, oxoacyl- and enoyl-reducing), EC 2.3.1.85, 2.3.1.86
   H+ + NADH + But-2-enoyl-[acyl-carrier protein] => NAD + Butyryl-ACP  (cytosol)
   Genes: sequence_1_1071145_1069628 or sequence_1_130698_130036 or sequence_2_487310_488074 or sequence_2_57270_58643

5. butyryl-[acyl-carrier protein]:malonyl-[acyl-carrier-protein] C-acyltransferase (decarboxylating), EC 2.3.1.179, 2.3.1.41
   H+ + Butyryl-ACP + Malonyl-acyl-carrierprotein- => CO2 + 3-Oxohexanoyl-[acp] + ACP  (cytosol)
   Genes: sequence_1_1071145_1069628 or sequence_1_129686_128451 or sequence_1_130698_130036 or sequence_2_57270_58643

6. 3-hydroxyacyl-[acyl-carrier-protein] dehydratase (n-C4:0), EC 4.2.1.59, 4.2.1.58, 4.2.1.60, 4.2.1.61
   (R)-3-Hydroxyacyl-[acyl-carrier protein] <=> H2O + But-2-enoyl-[acyl-carrier protein]  (cytosol)

7. (3R)-3-Hydroxybutanoyl-[acyl-carrier-protein] hydro-lyase, EC 2.3.1.85, 2.3.1.86
   D-3-Hydroxyhexanoyl-[acp] <=> H2O + (2E)-Hexenoyl-[acp]  (cytosol)
   Genes: sequence_1_1071145_1069628 or sequence_1_130698_130036 or sequence_2_57270_58643

8. Hexanoyl-[acyl-carrier protein]:malonyl-CoA C-acyltransferase(decarboxylating, oxoacyl- and enoyl-reducing), EC 2.3.1.85, 2.3.1.86
   H+ + NADH + (2E)-Hexenoyl-[acp] => NAD + Hexanoyl-ACP  (cytosol)
   Genes: sequence_1_1071145_1069628 or sequence_1_130698_130036 or sequence_2_487310_488074 or sequence_2_57270_58643

9. hexanoyl-[acyl-carrier protein]:malonyl-[acyl-carrier-protein] C-acyltransferase (decarboxylating), EC 2.3.1.179, 2.3.1.41
   H+ + Hexanoyl-ACP + Malonyl-acyl-carrierprotein- => CO2 + 3-oxooctanoyl-acp + ACP  (cytosol)
   Genes: sequence_1_1071145_1069628 or sequence_1_129686_128451 or sequence_1_130698_130036 or sequence_2_57270_58643

10. (3R)-3-Hydroxypalmitoyl-[acyl-carrier-protein] hydro-lyase, EC 2.3.1.85, 2.3.1.86
   R-3-hydroxypalmitoyl-acyl-carrierprotein- <=> H2O + (2E)-Hexadecenoyl-[acp]  (cytosol)
   Genes: sequence_1_1071145_1069628 or sequence_1_130698_130036 or sequence_2_57270_58643

11. Hexadecanoyl-[acyl-carrier protein]:malonyl-CoA C-acyltransferase(decarboxylating, oxoacyl- and enoyl-reducing), EC 2.3.1.85, 2.3.1.86
   H+ + NADH + (2E)-Hexadecenoyl-[acp] => NAD + hexadecanoyl-acp  (cytosol)
   Genes: sequence_1_1071145_1069628 or sequence_1_130698_130036 or sequence_2_487310_488074 or sequence_2_57270_58643

12. trans hexadecenoyl-[acp] reductase, EC 1.3.1.9
   H+ + NADH + (2E)-Hexadecenoyl-[acp] => NAD + Palmitoyl-ACP  (cytosol)
   Genes: sequence_2_487310_488074

13. 3-oxoacyl-[acyl-carrier-protein] synthase (n-C18:0), EC 2.3.1.179, 2.3.1.41
   H+ + Malonyl-acyl-carrierprotein- + Palmitoyl-ACP => CO2 + ACP + 3-Oxooctadecanoyl-[acyl-carrier protein]  (cytosol)
   Genes: sequence_1_129686_128451

14. (3R)-3-Hydroxybutanoyl-[acyl-carrier-protein] hydro-lyase, EC 2.3.1.85, 2.3.1.86
   (R)-3-Hydroxydecanoyl-[acyl-carrier protein] <=> H2O + (2E)-Decenoyl-[acp]  (cytosol)
   Genes: sequence_1_1071145_1069628 or sequence_1_130698_130036 or sequence_2_57270_58643

15. Decanoyl-[acyl-carrier protein]:malonyl-CoA C-acyltransferase(decarboxylating, oxoacyl- and enoyl-reducing), EC 2.3.1.85, 2.3.1.86
   H+ + NADH + (2E)-Decenoyl-[acp] => NAD + Decanoyl-ACP  (cytosol)
   Genes: sequence_1_1071145_1069628 or sequence_1_130698_130036 or sequence_2_487310_488074 or sequence_2_57270_58643

16. Decanoyl-[acyl-carrier protein]:malonyl-[acyl-carrier-protein] C-acyltransferase (decarboxylating), EC 2.3.1.179, 2.3.1.41
   H+ + Decanoyl-ACP + Malonyl-acyl-carrierprotein- => CO2 + 3-oxododecanoyl-acp + ACP  (cytosol)
   Genes: sequence_1_1071145_1069628 or sequence_1_129686_128451 or sequence_1_130698_130036 or sequence_2_57270_58643

17. (3R)-3-Hydroxybutanoyl-[acyl-carrier-protein] hydro-lyase, EC 2.3.1.85, 2.3.1.86
   (R)-3-Hydroxyoctanoyl-[acyl-carrier protein] => H2O + (2E)-Octenoyl-[acp]  (cytosol)
   Genes: sequence_1_1071145_1069628 or sequence_1_130698_130036 or sequence_2_57270_58643

18. Octanoyl-[acyl-carrier protein]:malonyl-CoA C-acyltransferase(decarboxylating, oxoacyl- and enoyl-reducing), EC 2.3.1.85, 2.3.1.86
   H+ + NADH + (2E)-Octenoyl-[acp] => NAD + Octanoyl-ACP  (cytosol)
   Genes: sequence_1_1071145_1069628 or sequence_1_130698_130036 or sequence_2_487310_488074 or sequence_2_57270_58643

19. Octanoyl-[acyl-carrier protein]:malonyl-[acyl-carrier-protein] C-acyltransferase (decarboxylating), EC 2.3.1.179, 2.3.1.41
   H+ + Octanoyl-ACP + Malonyl-acyl-carrierprotein- => CO2 + 3-oxodecanoyl-acp + ACP  (cytosol)
   Genes: sequence_1_1071145_1069628 or sequence_1_129686_128451 or sequence_1_130698_130036 or sequence_2_57270_58643

20. (3R)-3-Hydroxypalmitoyl-[acyl-carrier-protein] hydro-lyase, EC 2.3.1.85, 2.3.1.86
   HMA <=> H2O + (2E)-Tetradecenoyl-[acp]  (cytosol)
   Genes: sequence_1_1071145_1069628 or sequence_1_130698_130036 or sequence_2_57270_58643

21. Tetradecanoyl-[acyl-carrier protein]:malonyl-CoA C-acyltransferase(decarboxylating, oxoacyl- and enoyl-reducing), EC 2.3.1.85, 2.3.1.86
   H+ + NADH + (2E)-Tetradecenoyl-[acp] => NAD + Myristoyl-ACP  (cytosol)
   Genes: sequence_1_1071145_1069628 or sequence_1_130698_130036 or sequence_2_487310_488074 or sequence_2_57270_58643

22. Tetradecanoyl-[acyl-carrier protein]:malonyl-[acyl-carrier-protein] C-acyltransferase (decarboxylating), EC 2.3.1.179, 2.3.1.41
   H+ + Myristoyl-ACP + Malonyl-acyl-carrierprotein- => CO2 + 3-oxohexadecanoyl-acp + ACP  (cytosol)
   Genes: sequence_1_1071145_1069628 or sequence_1_129686_128451 or sequence_1_130698_130036 or sequence_2_57270_58643

23. acyl-[acyl-carrier-protein]:NAD+ oxidoreductase, EC 1.3.1.9
   H+ + NADH + trans-2,3-Dehydroacyl-[acyl-carrier protein] => NAD + Acyl-[acyl-carrier protein]  (cytosol)
   Genes: sequence_2_487310_488074

24. (3R)-3-Hydroxypalmitoyl-[acyl-carrier protein] hydro-lyase, EC 4.2.1.59, 4.2.1.58, 4.2.1.60, 4.2.1.61
   R-3-hydroxypalmitoyl-acyl-carrierprotein- <=> H2O + 2-Hexadecenoyl-[acyl-carrier protein]  (cytosol)

25. rxn07579, EC 1.3.1.9
   H+ + NADH + (2E)-Octadecenoyl-[acp] => NAD + Stearoyl-[acyl-carrier protein]  (cytosol)
   Genes: sequence_2_487310_488074

26. 3-hydroxyacyl-[acyl-carrier-protein] dehydratase (n-C12:1), EC 4.2.1.59, 4.2.1.58, 4.2.1.60, 4.2.1.61
   (R)-3-hydroxy-cis-dodec-5-enoyl-[acyl-carrier protein] => H2O + trans-3-cis-5-dodecenoyl-[acyl-carrier protein]  (cytosol)

27. enoyl-[acyl-carrier-protein] reductase (NADH) (n-C12:1), EC 1.3.1.9
   H+ + NADH + trans-3-cis-5-dodecenoyl-[acyl-carrier protein] <=> NAD + cis-dodec-5-enoyl-[acyl-carrier protein]  (cytosol)
   Genes: sequence_2_487310_488074

28. 3-oxoacyl-[acyl-carrier-protein] synthase (n-C14:1), EC 2.3.1.179, 2.3.1.41
   H+ + Malonyl-acyl-carrierprotein- + cis-dodec-5-enoyl-[acyl-carrier protein] => CO2 + ACP + 3-oxo-cis-myristol-7-eoyl-[acyl-carrier protein]  (cytosol)
   Genes: sequence_1_129686_128451

29. 3-hydroxyacyl-[acyl-carrier-protein] dehydratase (n-C14:1), EC 4.2.1.59, 4.2.1.58, 4.2.1.60, 4.2.1.61
   (R)-3-hydroxy-cis-myristol-7-eoyl-[acyl-carrier protein] => H2O + trans-3-cis-7-myristoleoyl-[acyl-carrier protein]  (cytosol)

30. enoyl-[acyl-carrier-protein] reductase (NADH) (n-C14:1), EC 1.3.1.9
   H+ + NADH + trans-3-cis-7-myristoleoyl-[acyl-carrier protein] <=> NAD + Tetradecenoyl-ACP  (cytosol)
   Genes: sequence_2_487310_488074

31. 3-oxoacyl-[acyl-carrier-protein] synthase (n-C16:1), EC 2.3.1.179, 2.3.1.41
   H+ + Malonyl-acyl-carrierprotein- + Tetradecenoyl-ACP => CO2 + ACP + 3-oxo-cis-palm-9-eoyl-[acyl-carrier protein]  (cytosol)
   Genes: sequence_1_129686_128451

32. 3-hydroxyacyl-[acyl-carrier-protein] dehydratase (n-C16:1), EC 4.2.1.59, 4.2.1.58, 4.2.1.60, 4.2.1.61
   (R)-3-hydroxy-cis-palm-9-eoyl-[acyl-carrier protein] => H2O + trans-3-cis-9-palmitoleoyl-[acyl-carrier protein]  (cytosol)

33. enoyl-[acyl-carrier-protein] reductase (NADH) (n-C16:1), EC 1.3.1.9
   H+ + NADH + trans-3-cis-9-palmitoleoyl-[acyl-carrier protein] <=> NAD + Hexadecenoyl-ACP  (cytosol)
   Genes: sequence_2_487310_488074

34. 3-oxoacyl-[acyl-carrier-protein] synthase (n-C18:1), EC 2.3.1.179, 2.3.1.41
   H+ + Malonyl-acyl-carrierprotein- + Hexadecenoyl-ACP => CO2 + ACP + 3-oxo-cis-vacc-11-enoyl-[acyl-carrier protein]  (cytosol)
   Genes: sequence_1_129686_128451

35. 3-hydroxyacyl-[acyl-carrier-protein] dehydratase (n-C18:0), EC 4.2.1.59, 4.2.1.58, 4.2.1.60, 4.2.1.61
   R-3-Hydroxyoctadecanoyl-acyl-carrierprotein- => H2O + trans-octadec-2-enoyl-[acyl-carrier protein]  (cytosol)

36. 3-hydroxyacyl-[acyl-carrier-protein] dehydratase (n-C18:1), EC 4.2.1.59, 4.2.1.58, 4.2.1.60, 4.2.1.61
   (R)-3-hydroxy-cis-vacc-11-enoyl-[acyl-carrier protein] => H2O + trans-3-cis-11-vacceoyl-[acyl-carrier protein]  (cytosol)

37. enoyl-[acyl-carrier-protein] reductase (NADH) (n-C18:1), EC 1.3.1.9
   H+ + NADH + trans-3-cis-11-vacceoyl-[acyl-carrier protein] <=> NAD + Octadecenoyl-ACP  (cytosol)
   Genes: sequence_2_487310_488074

38. 3-oxoacyl-[acyl-carrier-protein] synthase (n-C12:1), EC 2.3.1.179, 2.3.1.41
   H+ + Malonyl-acyl-carrierprotein- + cis-dec-3-enoyl-[acyl-carrier protein] => CO2 + ACP + 3-oxo-cis-dodec-5-enoyl-[acyl-carrier protein]  (cytosol)
   Genes: sequence_1_129686_128451

39. b-ketoacyl synthetase (Iso-C14:0), EC 2.3.1.179, 2.3.1.41
   12 H+ + 8 NADPH + 4 Malonyl-acyl-carrierprotein- + Iso-C6:0 ACP => 4 H2O + 4 CO2 + 8 NADP + 4 ACP + Iso-C14:0 ACP  (cytosol)
   Genes: sequence_1_129686_128451

40. b-ketoacyl synthetase (Iso-C15:0), EC 2.3.1.179, 2.3.1.41
   12 H+ + 8 NADPH + 4 Malonyl-acyl-carrierprotein- + Iso-C7:0 ACP => 4 H2O + 4 CO2 + 8 NADP + 4 ACP + iso-C15:0 ACP  (cytosol)
   Genes: sequence_1_129686_128451

41. b-ketoacyl synthetase (C15:0), EC 2.3.1.179, 2.3.1.41
   15 H+ + 10 NADPH + 5 Malonyl-acyl-carrierprotein- + Fatty Acid (n-C5:0 ACP) => 5 H2O + 5 CO2 + 10 NADP + 5 ACP + pentadecanoyl-ACP (n-C15:0ACP)  (cytosol)
   Genes: sequence_1_129686_128451

42. b-ketoacyl synthetase (Iso-C16:0), EC 2.3.1.179, 2.3.1.41
   15 H+ + 10 NADPH + 5 Malonyl-acyl-carrierprotein- + Iso-C6:0 ACP => 5 H2O + 5 CO2 + 10 NADP + 5 ACP + Iso-C16:0 ACP  (cytosol)
   Genes: sequence_1_129686_128451

43. b-ketoacyl synthetase (C17:0), EC 2.3.1.179, 2.3.1.41
   18 H+ + 12 NADPH + 6 Malonyl-acyl-carrierprotein- + Fatty Acid (n-C5:0 ACP) => 6 H2O + 6 CO2 + 12 NADP + 6 ACP + heptadecanoyl-ACP (n-C17:0ACP)  (cytosol)
   Genes: sequence_1_129686_128451

44. MALONYL-ACPDECARBOX-RXN, EC 2.3.1.179, 2.3.1.41
   H+ + Malonyl-acyl-carrierprotein- => CO2 + Acetyl-ACP  (cytosol)
   Genes: sequence_1_129686_128451

45. Acyl-[acyl-carrier-protein]:malonyl-[acyl-carrier-protein] C-acyltransferase (decarboxylating), EC 2.3.1.179, 2.3.1.41
   H+ + Malonyl-acyl-carrierprotein- + Acetyl-ACP => CO2 + Acetoacetyl-ACP + ACP  (cytosol)
   Genes: sequence_1_1071145_1069628 or sequence_1_129686_128451 or sequence_1_130698_130036 or sequence_2_57270_58643

Genes: sequence_1_1071145_1069628, sequence_1_130698_130036, sequence_2_487310_488074, sequence_2_57270_58643, sequence_1_129686_128451

Subsystem: (5Z)-dodecenoate biosynthesis I